One subsystem of Path2Models BMID000000141886, a genome-scale metabolic model of Streptosporangium roseum (strain ATCC 12428 / DSM 43021 / JCM 3005 / NI 9100): 9 reactions and 20 genes.
The model assigns no subsystems; reactions are grouped by the KEGG pathway of their KEGG reaction, so a group may be only a fragment of its pathway. Arrows are two-way because the pipeline did not curate directions.

reaction | equation | compartment | EC | gene rule | PMID
4-Oxalocrotonate carboxy-lyase | H(+) + (3E)-2-oxohex-3-enedioate ⇌ CO(2) + 2-Hydroxy-2,4-pentadienoate | intracellular | 4.1.1.77 | Sros_9112 or MetaCyc_GI0V_9195_MONOMER | -
R02601 | H2O + 2-Hydroxy-2,4-pentadienoate ⇌ 4-hydroxy-2-oxopentanoate | intracellular | 4.2.1.-, 4.2.1.80 | Sros_9115 or MetaCyc_GI0V_4638_MONOMER or MetaCyc_GI0V_9157_MONOMER or MetaCyc_GI0V_9198_MONOMER | -
4-hydroxy-2-oxopentanoate pyruvate-lyase (acetaldehyde-forming) | pyruvate + acetaldehyde ⇌ 4-hydroxy-2-oxopentanoate | intracellular | 4.1.3.39 | Sros_9113 or MetaCyc_GI0V_9196_MONOMER | -
salicylate,NADH:oxygen oxidoreductase (1-hydroxylating, decarboxylating) | 2 H(+) + NADH(2-) + salicylate + dioxygen ⇌ CO(2) + catechol + H2O + NAD(+) | intracellular | 1.14.13.1 | Sros_5419 or MetaCyc_GI0V_4504_MONOMER or MetaCyc_GI0V_5449_MONOMER | -
acetaldehyde:NAD+ oxidoreductase (CoA-acetylating) | H(+) + NADH(2-) + acetyl-CoA(4-) ⇌ CoA + acetaldehyde + NAD(+) | intracellular | 1.2.1.10 | Sros_9114 or MetaCyc_GI0V_789_MONOMER or MetaCyc_GI0V_1499_MONOMER or MetaCyc_GI0V_1697_MONOMER or MetaCyc_GI0V_6033_MONOMER or MetaCyc_GI0V_6647_MONOMER or MetaCyc_GI0V_9197_MONOMER | -
biphenyl,NADH2:oxygen oxidoreductase (2,3-hydroxylating) | H(+) + NADH(2-) + biphenyl + dioxygen ⇌ (1S,2R)-3-phenylcyclohexa-3,5-diene-1,2-diol + NAD(+) | intracellular | 1.14.12.18 | Sros_1897 or Sros_5985 | -
biphenyl,NADH:oxygen oxidoreductase (2,3-hydroxylating) | H(+) + biphenyl + dioxygen + NADPH ⇌ (1S,2R)-3-phenylcyclohexa-3,5-diene-1,2-diol + NADP(+) | intracellular | 1.14.12.18 | Sros_1897 or Sros_5985 | -
R05262 | H(+) + dioxygen + NADPH + 4-chlorobiphenyl ⇌ NADP(+) + (1S,2R)-3-(4-chlorophenyl)cyclohexa-3,5-diene-1,2-diol | intracellular | 1.14.12.18 | Sros_1897 or Sros_5985 | -
biphenyl,NADH:oxygen oxidoreductase (2,3-hydroxylating) | H(+) + NADH(2-) + dioxygen + 4-chlorobiphenyl ⇌ (1S,2R)-3-(4-chlorophenyl)cyclohexa-3,5-diene-1,2-diol + NAD(+) | intracellular | 1.14.12.18 | Sros_1897 or Sros_5985 | -

Genes: Sros_9113, MetaCyc_GI0V_9196_MONOMER, Sros_9115, MetaCyc_GI0V_4638_MONOMER, MetaCyc_GI0V_9157_MONOMER, MetaCyc_GI0V_9198_MONOMER, Sros_9112, MetaCyc_GI0V_9195_MONOMER, Sros_9114, MetaCyc_GI0V_789_MONOMER, MetaCyc_GI0V_1499_MONOMER, MetaCyc_GI0V_1697_MONOMER, MetaCyc_GI0V_6033_MONOMER, MetaCyc_GI0V_6647_MONOMER, MetaCyc_GI0V_9197_MONOMER, Sros_1897, Sros_5985, Sros_5419, MetaCyc_GI0V_4504_MONOMER, MetaCyc_GI0V_5449_MONOMER

Subsystem: Dioxin degradation